D-Glutamine and D-glutamate metabolism in an organism or community that the file does not name
Subsystem of bin21.fa_assembly.RAST.mdl (vicru93/Community-scale-metabolic-modelling-in-AD), a genome-scale metabolic model of an organism or community that the file does not name. It holds 3 reactions and 2 genes.
The model file names no subsystems; reactions are grouped by the subsystem or pathway that their identifiers have in BiGG, VMH, KEGG or MetaCyc, so a group may be only a fragment of its pathway.

1. glutamate racemase (rxn00193_c0), EC 5.1.1.3
   L-Glutamate <-> D-Glutamate  (cytosol)
   Genes: bin21.fa_assembly.RAST.CDS.436 and bin21.fa_assembly.RAST.CDS.436_mRNA

2. UDP-N-acetylmuramoyl-L-alanine:D-glutamate ligase(ADP-forming) (rxn02008_c0), EC 6.3.2.9
   ATP + D-Glutamate + UDP-N-acetylmuramoyl-L-alanine -> ADP + Phosphate + H+ + UDP-N-acetylmuramoyl-L-alanyl-D-glutamate  (cytosol)

3. UDP-N-acetylmuramate:L-alanine ligase (ADP-forming) (rxn02286_c0), EC 6.3.2.8
   ATP + L-Alanine + UDP-MurNAc -> UDP-N-acetylmuramoyl-L-alanine + ADP + Phosphate + H+  (cytosol)